phaeogem Ectocarpus sp2 MALE: very long chain fatty acid biosynthesis I
Organism: Ectocarpus
4 reactions and 18 genes.

reaction | equation | compartment | EC | gene rule | PMID
RXN-11750: very-long-chain 3-hydroxyacyl-CoA dehydratase | a very-long-chain (3R)-3-hydroxyacyl-CoA -> a very-long-chain (2E)-2-enoyl-CoA + H2O | cytosol | - | (Ecto_sp2_M_contig12521_1851_1) or (Ecto_sp2_M_contig4279_10344_1) or (Ecto_sp2_M_contig1941_5268_1) or (Ecto_sp2_M_contig3342_8780_1) | -
RXN-7711: very-long-chain enoyl-CoA reductase | a very-long-chain (2E)-2-enoyl-CoA + NADPH + H+ -> a very-long-chain 2,3,4-saturated fatty acyl CoA + NADP+ | cytosol | - | (Ecto_sp2_M_contig5984_12756_1) or (Ecto_sp2_M_contig9487_16398_1) or (Ecto_sp2_M_contig9487_16398_1 and Ecto_sp2_M_contig5984_12756_1) or (Ecto_sp2_M_contig5326_11870_1 and Ecto_sp2_M_contig1479_3255_1) | -
RXN-7697: very-long-chain 3-ketoacyl-CoA synthase | malonyl-CoA + a very-long-chain 2,3,4-saturated fatty acyl CoA -> a very-long-chain oxoacyl-CoA + CO2 + coenzyme A | cytosol | - | (Ecto_sp2_M_contig5286_11806_1) or (Ecto_sp2_M_contig2156_5997_1) or (Ecto_sp2_M_contig3420_8912_1) or (Ecto_sp2_M_contig7721_14723_1) or (Ecto_sp2_M_contig18457_4923_1) or (Ecto_sp2_M_contig4366_10455_1) or (Ecto_sp2_M_contig4551_10728_1) or (Ecto_sp2_M_contig18457_4923_1 and Ecto_sp2_M_contig7721_14723_1) or (Ecto_sp2_M_contig2174_6057_1) | -
RXN-7698: 3-oxo-behenoyl-CoA reductase | a very-long-chain oxoacyl-CoA + NADPH + H+ -> a very-long-chain (3R)-3-hydroxyacyl-CoA + NADP+ | cytosol | - | (Ecto_sp2_M_contig644_13332_1) or (Ecto_sp2_M_contig4790_11069_1) | -